EMBL GEMs Lactobacillus rogosae ATCC 27753: Glycerophospholipid metabolism
Organism: Lactobacillus rogosae ATCC 27753
86 reactions and 12 genes.
The model file names no subsystems; reactions are grouped by the subsystem or pathway that their identifiers have in BiGG, VMH, KEGG or MetaCyc, so a group may be only a fragment of its pathway.

reaction | equation | compartment | EC | gene rule | PMID
2-acyl-glycerophospho-ethanolamine acyltransferase (n-C12:0) | 2-Acyl-sn-glycero-3-phosphoethanolamine (n-C12:0) + ATP + Dodecanoate (n-C12:0) -> AMP + Phosphatidylethanolamine (didodecanoyl, n-C12:0) + Diphosphate | cytosol | - | - | -
2-acyl-glycerophospho-ethanolamine acyltransferase (n-C14:0) | 2-Acyl-sn-glycero-3-phosphoethanolamine (n-C14:0) + ATP + Tetradecanoate (n-C14:0) -> AMP + Phosphatidylethanolamine (ditetradecanoyl, n-C14:0) + Diphosphate | cytosol | - | - | -
2-acyl-glycerophospho-ethanolamine acyltransferase (n-C14:1) | 2-Acyl-sn-glycero-3-phosphoethanolamine (n-C14:1) + ATP + Tetradecenoate (n-C14:1) -> AMP + Phosphatidylethanolamine (ditetradec-7-enoyl, n-C14:1) + Diphosphate | cytosol | - | - | -
2-acyl-glycerophospho-ethanolamine acyltransferase (n-C16:0) | 2-Acyl-sn-glycero-3-phosphoethanolamine (n-C16:0) + ATP + Hexadecanoate (n-C16:0) -> AMP + Phosphatidylethanolamine (dihexadecanoyl, n-C16:0) + Diphosphate | cytosol | 2.3.1.40 | - | -
2-acyl-glycerophospho-ethanolamine acyltransferase (n-C16:1) | 2-Acyl-sn-glycero-3-phosphoethanolamine (n-C16:1) + ATP + Hexadecenoate (n-C16:1) -> AMP + Phosphatidylethanolamine (dihexadec-9enoyl, n-C16:1) + Diphosphate | cytosol | - | - | -
2-acyl-glycerophospho-ethanolamine acyltransferase (n-C18:0) | 2-Acyl-sn-glycero-3-phosphoethanolamine (n-C18:0) + ATP + Octadecanoate (n-C18:0) -> AMP + Phosphatidylethanolamine (dioctadecanoyl, n-C18:0) + Diphosphate | cytosol | 2.3.1.40 | - | -
2-acyl-glycerophospho-glycerol acyltransferase (n-C12:0) | 2-Acyl-sn-glycero-3-phosphoglycerol (n-C12:0) + ATP + Dodecanoate (n-C12:0) -> AMP + Phosphatidylglycerol (didodecanoyl, n-C12:0) + Diphosphate | cytosol | - | - | -
Diacylglycerol kinase (n-C12:0) | 1,2-Diacyl-sn-glycerol (didodecanoyl, n-C12:0) + ATP -> ADP + H+ + 1,2-didodecanoyl-sn-glycerol 3-phosphate | cytosol | - | - | -
CDP-diacylglycerol synthetase (n-C12:0) | CTP + H+ + 1,2-didodecanoyl-sn-glycerol 3-phosphate -> CDP-1,2-didodecanoylglycerol + Diphosphate | cytosol | 2.7.7.41 | WP_022502669.1 or WP_055306539.1 | -
Phosphatidylglycerol synthase (n-C12:0) | CDP-1,2-didodecanoylglycerol + Glycerol 3-phosphate -> CMP + H+ + Phosphatidylglycerophosphate (didodecanoyl, n-C12:0) | cytosol | 2.7.8.5 | WP_022503150.1 or WP_090140063.1 or WP_090140689.1 | -
Diacylglycerol kinase (n-C16:1) | 1,2-Diacyl-sn-glycerol (dihexadec-9-enoyl, n-C16:1) + ATP -> ADP + H+ + 1,2-dihexadec-9-enoyl-sn-glycerol 3-phosphate | cytosol | - | - | -
CDP-diacylglycerol synthetase (n-C16:1) | CTP + H+ + 1,2-dihexadec-9-enoyl-sn-glycerol 3-phosphate -> CDP-1,2-dihexadec-9-enoylglycerol + Diphosphate | cytosol | 2.7.7.41 | WP_022502669.1 or WP_055306539.1 | -
Phosphatidylglycerol synthase (n-C16:1) | CDP-1,2-dihexadec-9-enoylglycerol + Glycerol 3-phosphate -> CMP + H+ + Phosphatidylglycerophosphate (dihexadec-9-enoyl, n-C16:1) | cytosol | 2.7.8.5 | WP_022503150.1 or WP_090140063.1 or WP_090140689.1 | -
Phosphatidylglycerol phosphate phosphatase (n-C16:1) | H2O + Phosphatidylglycerophosphate (dihexadec-9-enoyl, n-C16:1) -> Phosphatidylglycerol (dihexadec-9-enoyl, n-C16:1) + Phosphate | cytosol | 3.1.3.27 | - | -
Glycerophosphodiester phosphodiesterase (Glycerophosphoethanolamine) | Sn-Glycero-3-phosphoethanolamine + H2O -> Ethanolamine + Glycerol 3-phosphate + H+ | cytosol | 3.1.4.46 | WP_090140064.1 | -
Glycerol-3-phosphate acyltransferase (C12:0) | Dodecanoyl-ACP (n-C12:0ACP) + Glycerol 3-phosphate -> 1-dodecanoyl-sn-glycerol 3-phosphate + Acyl carrier protein | cytosol | 2.3.1.15 | WP_055306619.1 | -
1-tetradecanoyl-sn-glycerol 3-phosphate O-acyltransferase (n-C12:0) | 1-dodecanoyl-sn-glycerol 3-phosphate + Dodecanoyl-ACP (n-C12:0ACP) -> Acyl carrier protein + 1,2-didodecanoyl-sn-glycerol 3-phosphate | cytosol | 2.3.1.51 | WP_090140497.1 | -
Glycerol-3-phosphate acyltransferase (C14:0) | Glycerol 3-phosphate + Myristoyl-ACP (n-C14:0ACP) -> 1-tetradecanoyl-sn-glycerol 3-phosphate + Acyl carrier protein | cytosol | 2.3.1.15 | WP_055306619.1 | -
1-tetradecanoyl-sn-glycerol 3-phosphate O-acyltransferase (n-C14:0) | 1-tetradecanoyl-sn-glycerol 3-phosphate + Myristoyl-ACP (n-C14:0ACP) -> Acyl carrier protein + 1,2-ditetradecanoyl-sn-glycerol 3-phosphate | cytosol | 2.3.1.51 | WP_090140497.1 | -
CDP-diacylglycerol synthetase (n-C14:0) | CTP + H+ + 1,2-ditetradecanoyl-sn-glycerol 3-phosphate -> CDP-1,2-ditetradecanoylglycerol + Diphosphate | cytosol | 2.7.7.41 | WP_022502669.1 or WP_055306539.1 | -
Phosphatidylglycerol synthase (n-C14:0) | CDP-1,2-ditetradecanoylglycerol + Glycerol 3-phosphate -> CMP + H+ + Phosphatidylglycerophosphate (ditetradecanoyl, n-C14:0) | cytosol | - | WP_022503150.1 or WP_090140063.1 or WP_090140689.1 | -
Phosphatidylglycerol phosphate phosphatase (n-C14:0) | H2O + Phosphatidylglycerophosphate (ditetradecanoyl, n-C14:0) -> Phosphatidylglycerol (ditetradecanoyl, n-C14:0) + Phosphate | cytosol | - | - | -
Glycerol-3-phosphate acyltransferase (C16:0) | Glycerol 3-phosphate + Palmitoyl-ACP (n-C16:0ACP) -> 1-hexadecanoyl-sn-glycerol 3-phosphate + Acyl carrier protein | cytosol | 2.3.1.15 | WP_055306619.1 or WP_090139980.1 | -
1-hexadecanoyl-sn-glycerol 3-phosphate O-acyltransferase (n-C16:0) | 1-hexadecanoyl-sn-glycerol 3-phosphate + Palmitoyl-ACP (n-C16:0ACP) -> Acyl carrier protein + 1,2-dihexadecanoyl-sn-glycerol 3-phosphate | cytosol | 2.3.1.51 | WP_090140497.1 | -
CDP-diacylglycerol synthetase (n-C16:0) | CTP + H+ + 1,2-dihexadecanoyl-sn-glycerol 3-phosphate -> CDP-1,2-dihexadecanoylglycerol + Diphosphate | cytosol | 2.7.7.41 | WP_022502669.1 or WP_055306539.1 | -
Phosphatidylglycerol synthase (n-C16:0) | CDP-1,2-dihexadecanoylglycerol + Glycerol 3-phosphate -> CMP + H+ + Phosphatidylglycerophosphate (dihexadecanoyl, n-C16:0) | cytosol | 2.7.8.5 | WP_022503150.1 or WP_090140063.1 or WP_090140689.1 | -
Phosphatidylglycerol phosphate phosphatase (n-C16:0) | H2O + Phosphatidylglycerophosphate (dihexadecanoyl, n-C16:0) -> Phosphatidylglycerol (dihexadecanoyl, n-C16:0) + Phosphate | cytosol | 3.1.3.27 | - | -
Glycerol-3-phosphate acyltransferase (C16:1) | Glycerol 3-phosphate + Cis-hexadec-9-enoyl-[acyl-carrier protein] (n-C16:1) -> 1-hexadec-9-enoyl-sn-glycerol 3-phosphate + Acyl carrier protein | cytosol | 2.3.1.15 | WP_055306619.1 or WP_090139980.1 | -
1-hexadec-7-enoyl-sn-glycerol 3-phosphate O-acyltransferase (n-C16:1) | 1-hexadec-9-enoyl-sn-glycerol 3-phosphate + Cis-hexadec-9-enoyl-[acyl-carrier protein] (n-C16:1) -> Acyl carrier protein + 1,2-dihexadec-9-enoyl-sn-glycerol 3-phosphate | cytosol | 2.3.1.51 | WP_090140497.1 | -
Glycerol-3-phosphate acyltransferase (C18:0) | Glycerol 3-phosphate + Octadecanoyl-ACP (n-C18:0ACP) -> 1-octadecanoyl-sn-glycerol 3-phosphate + Acyl carrier protein | cytosol | 2.3.1.15 | WP_055306619.1 or WP_090139980.1 | -
1-octadecanoyl-sn-glycerol 3-phosphate O-acyltransferase (n-C18:0) | 1-octadecanoyl-sn-glycerol 3-phosphate + Octadecanoyl-ACP (n-C18:0ACP) -> Acyl carrier protein + 1,2-dioctadecanoyl-sn-glycerol 3-phosphate | cytosol | 2.3.1.51 | WP_090140497.1 | -
CDP-diacylglycerol synthetase (n-C18:0) | CTP + H+ + 1,2-dioctadecanoyl-sn-glycerol 3-phosphate -> CDP-1,2-dioctadecanoylglycerol + Diphosphate | cytosol | 2.7.7.41 | WP_022502669.1 or WP_055306539.1 | -
Phosphatidylglycerol synthase (n-C18:0) | CDP-1,2-dioctadecanoylglycerol + Glycerol 3-phosphate -> CMP + H+ + Phosphatidylglycerophosphate (dioctadecanoyl, n-C18:0) | cytosol | 2.7.8.5 | WP_022503150.1 or WP_090140063.1 or WP_090140689.1 | -
Phosphatidylglycerol phosphate phosphatase (n-C18:0) | H2O + Phosphatidylglycerophosphate (dioctadecanoyl, n-C18:0) -> Phosphatidylglycerol (dioctadecanoyl, n-C18:0) + Phosphate | cytosol | 3.1.3.27 | - | -
Glycerol-3-phosphate acyltransferase (C18:1) | Glycerol 3-phosphate + Cis-octadec-11-enoyl-[acyl-carrier protein] (n-C18:1) -> 1-octadec-11-enoyl-sn-glycerol 3-phosphate + Acyl carrier protein | cytosol | 2.3.1.15 | WP_055306619.1 or WP_090139980.1 | -
1-octadec-7-enoyl-sn-glycerol 3-phosphate O-acyltransferase (n-C18:1) | 1-octadec-11-enoyl-sn-glycerol 3-phosphate + Cis-octadec-11-enoyl-[acyl-carrier protein] (n-C18:1) -> Acyl carrier protein + 1,2-dioctadec-11-enoyl-sn-glycerol 3-phosphate | cytosol | 2.3.1.51 | WP_090140497.1 | -
CDP-diacylglycerol synthetase (n-C18:1) | CTP + H+ + 1,2-dioctadec-11-enoyl-sn-glycerol 3-phosphate -> CDP-1,2-dioctadec-11-enoylglycerol + Diphosphate | cytosol | 2.7.7.41 | WP_022502669.1 or WP_055306539.1 | -
Phosphatidylglycerol synthase (n-C18:1) | CDP-1,2-dioctadec-11-enoylglycerol + Glycerol 3-phosphate -> CMP + H+ + Phosphatidylglycerophosphate (dioctadec-11-enoyl, n-C18:1) | cytosol | 2.7.8.5 | WP_022503150.1 or WP_090140063.1 or WP_090140689.1 | -
Phosphatidylglycerol phosphate phosphatase (n-C18:1) | H2O + Phosphatidylglycerophosphate (dioctadec-11-enoyl, n-C18:1) -> Phosphatidylglycerol (dioctadec-11-enoyl, n-C18:1) + Phosphate | cytosol | 3.1.3.27 | - | -
Glycerol-3-phosphate dehydrogenase (NAD) | Glycerol 3-phosphate + NAD+ <-> Dihydroxyacetone phosphate + H+ + NADH | cytosol | 1.1.1.94 | WP_055174776.1 | -
Glycerophosphodiester phosphodiesterase (Glycerophosphoglycerol) | Glycerophosphoglycerol + H2O -> Glycerol + Glycerol 3-phosphate + H+ | cytosol | 3.1.4.46 | WP_090140064.1 | -
Lysophospholipase L2 (2-acylglycerophosphotidate, n-C18:1) | 2-octadec-11-enoyl-sn-glycerol 3-phosphate + H2O -> Glycerol 3-phosphate + 2 H+ + Octadecenoate (n-C18:1) | cytosol | - | - | -
2-acyl-glycerophospho-ethanolamine acyltransferase (n-C18:1) | 2-Acyl-sn-glycero-3-phosphoethanolamine (n-C18:1) + ATP + Octadecenoate (n-C18:1) -> AMP + Phosphatidylethanolamine (dioctadec-11-enoyl, n-C18:1) + Diphosphate | cytosol | - | - | -
Phosphatidylglycerol phosphate phosphatase (periplasm, n-C14:0) | H2O + Phosphatidylglycerophosphate (didodecanoyl, n-C12:0) -> Phosphatidylglycerol (didodecanoyl, n-C12:0) + Phosphate | periplasm | 3.1.3.27 | - | -
Cardiolipin synthase (periplasmic, n-C12:0) | 2 Phosphatidylglycerol (didodecanoyl, n-C12:0) <-> Cardiolipin (tetradodecanoyl, n-C12:0) + Glycerol | periplasm | - | WP_090139891.1 or WP_090140758.1 | -
Cardiolipin hydrolase (periplasm, n-C12:0) | Cardiolipin (tetradodecanoyl, n-C12:0) + H2O -> H+ + 1,2-didodecanoyl-sn-glycerol 3-phosphate + Phosphatidylglycerol (didodecanoyl, n-C12:0) | periplasm | - | - | -
Phosphatidate phosphatase (periplasmic, n-C12:0) | H2O + 1,2-didodecanoyl-sn-glycerol 3-phosphate -> 1,2-Diacyl-sn-glycerol (didodecanoyl, n-C12:0) + Phosphate | periplasm | - | - | -
Phospholipase A2 (phosphatidate, n-C12:0) (periplasm) | H2O + 1,2-didodecanoyl-sn-glycerol 3-phosphate -> 1-dodecanoyl-sn-glycerol 3-phosphate + Dodecanoate (n-C12:0) + H+ | periplasm | 3.1.1.4 | - | -
Lysophospholipase L1 (2-acylglycerophosphotidate, n-C12:0) (periplasm) | 1-dodecanoyl-sn-glycerol 3-phosphate + H2O -> Dodecanoate (n-C12:0) + Glycerol 3-phosphate + H+ | periplasm | 3.1.1.5 | - | -
Phospholipase A1 (phosphatidylglycerol, n-C12:0) (periplasm) | H2O + Phosphatidylglycerol (didodecanoyl, n-C12:0) -> 2-Acyl-sn-glycero-3-phosphoglycerol (n-C12:0) + Dodecanoate (n-C12:0) + H+ | periplasm | - | - | -
Cardiolipin synthase (periplasmic, n-C14:0) | 2 Phosphatidylglycerol (ditetradecanoyl, n-C14:0) <-> Cardiolipin (tetratetradecanoyl, n-C14:0) + Glycerol | periplasm | - | WP_090139891.1 or WP_090140758.1 | -
Cardiolipin hydrolase (periplasm, n-C14:0) | Cardiolipin (tetratetradecanoyl, n-C14:0) + H2O -> H+ + 1,2-ditetradecanoyl-sn-glycerol 3-phosphate + Phosphatidylglycerol (ditetradecanoyl, n-C14:0) | periplasm | - | - | -
Phospholipase A2 (phosphatidate, n-C14:0) (periplasm) | H2O + 1,2-ditetradecanoyl-sn-glycerol 3-phosphate -> 1-tetradecanoyl-sn-glycerol 3-phosphate + H+ + Tetradecanoate (n-C14:0) | periplasm | 3.1.1.4 | - | -
Lysophospholipase L1 (2-acylglycerophosphotidate, n-C14:0) (periplasm) | 1-tetradecanoyl-sn-glycerol 3-phosphate + H2O -> Glycerol 3-phosphate + H+ + Tetradecanoate (n-C14:0) | periplasm | 3.1.1.5 | - | -
Cardiolipin synthase (periplasmic, n-C16:0) | 2 Phosphatidylglycerol (dihexadecanoyl, n-C16:0) <-> Cardiolipin (tetrahexadecanoyl, n-C16:0) + Glycerol | periplasm | - | WP_090139891.1 or WP_090140758.1 | -
Cardiolipin hydrolase (periplasm, n-C16:0) | Cardiolipin (tetrahexadecanoyl, n-C16:0) + H2O -> H+ + 1,2-dihexadecanoyl-sn-glycerol 3-phosphate + Phosphatidylglycerol (dihexadecanoyl, n-C16:0) | periplasm | - | - | -
Phospholipase A2 (phosphatidate, n-C16:0) (periplasm) | H2O + 1,2-dihexadecanoyl-sn-glycerol 3-phosphate -> 1-hexadecanoyl-sn-glycerol 3-phosphate + H+ + Hexadecanoate (n-C16:0) | periplasm | 3.1.1.4 | - | -
Lysophospholipase L1 (2-acylglycerophosphotidate, n-C16:0) (periplasm) | 1-hexadecanoyl-sn-glycerol 3-phosphate + H2O -> Glycerol 3-phosphate + H+ + Hexadecanoate (n-C16:0) | periplasm | 3.1.1.5 | - | -
Cardiolipin synthase (periplasmic, n-C16:1) | 2 Phosphatidylglycerol (dihexadec-9-enoyl, n-C16:1) <-> Cardiolipin (tetrahexadec-9-enoyl, n-C16:1) + Glycerol | periplasm | - | WP_090139891.1 or WP_090140758.1 | -
Cardiolipin hydrolase (periplasm, n-C16:1) | Cardiolipin (tetrahexadec-9-enoyl, n-C16:1) + H2O -> H+ + 1,2-dihexadec-9-enoyl-sn-glycerol 3-phosphate + Phosphatidylglycerol (dihexadec-9-enoyl, n-C16:1) | periplasm | - | - | -
Phosphatidate phosphatase (periplasmic, n-C16:1) | H2O + 1,2-dihexadec-9-enoyl-sn-glycerol 3-phosphate -> 1,2-Diacyl-sn-glycerol (dihexadec-9-enoyl, n-C16:1) + Phosphate | periplasm | - | - | -
Phospholipase A2 (phosphatidate, n-C16:1) (periplasm) | H2O + 1,2-dihexadec-9-enoyl-sn-glycerol 3-phosphate -> 1-hexadec-9-enoyl-sn-glycerol 3-phosphate + H+ + Hexadecenoate (n-C16:1) | periplasm | - | - | -
Lysophospholipase L1 (2-acylglycerophosphotidate, n-C16:1) (periplasm) | 1-hexadec-9-enoyl-sn-glycerol 3-phosphate + H2O -> Glycerol 3-phosphate + H+ + Hexadecenoate (n-C16:1) | periplasm | - | - | -
Cardiolipin synthase (periplasmic, n-C18:0) | 2 Phosphatidylglycerol (dioctadecanoyl, n-C18:0) <-> Cardiolipin (tetraoctadecanoyl, n-C18:0) + Glycerol | periplasm | - | WP_090139891.1 or WP_090140758.1 | -
Cardiolipin hydrolase (periplasm, n-C18:0) | Cardiolipin (tetraoctadecanoyl, n-C18:0) + H2O -> H+ + 1,2-dioctadecanoyl-sn-glycerol 3-phosphate + Phosphatidylglycerol (dioctadecanoyl, n-C18:0) | periplasm | - | - | -
Phospholipase A2 (phosphatidate, n-C18:0) (periplasm) | H2O + 1,2-dioctadecanoyl-sn-glycerol 3-phosphate -> 1-octadecanoyl-sn-glycerol 3-phosphate + H+ + Octadecanoate (n-C18:0) | periplasm | 3.1.1.4 | - | -
Lysophospholipase L1 (2-acylglycerophosphotidate, n-C18:0) (periplasm) | 1-octadecanoyl-sn-glycerol 3-phosphate + H2O -> Glycerol 3-phosphate + H+ + Octadecanoate (n-C18:0) | periplasm | 3.1.1.5 | - | -
Cardiolipin synthase (periplasmic, n-C18:1) | 2 Phosphatidylglycerol (dioctadec-11-enoyl, n-C18:1) <-> Cardiolipin (tetraoctadec-11-enoyl, n-C18:1) + Glycerol | periplasm | - | WP_090139891.1 or WP_090140758.1 | -
Cardiolipin hydrolase (periplasm, n-C18:1) | Cardiolipin (tetraoctadec-11-enoyl, n-C18:1) + H2O -> H+ + 1,2-dioctadec-11-enoyl-sn-glycerol 3-phosphate + Phosphatidylglycerol (dioctadec-11-enoyl, n-C18:1) | periplasm | - | - | -
Phospholipase A1 (phosphatidate, n-C18:1) (periplasm) | H2O + 1,2-dioctadec-11-enoyl-sn-glycerol 3-phosphate -> 2-octadec-11-enoyl-sn-glycerol 3-phosphate + Octadecenoate (n-C18:1) | periplasm | - | - | -
Phospholipase A2 (phosphatidate, n-C18:1) (periplasm) | H2O + 1,2-dioctadec-11-enoyl-sn-glycerol 3-phosphate -> 1-octadec-11-enoyl-sn-glycerol 3-phosphate + H+ + Octadecenoate (n-C18:1) | periplasm | - | - | -
Lysophospholipase L1 (2-acylglycerophosphotidate, n-C18:1) (periplasm) | 1-octadec-11-enoyl-sn-glycerol 3-phosphate + H2O -> Glycerol 3-phosphate + H+ + Octadecenoate (n-C18:1) | periplasm | - | - | -
Phospholipase A2 (phosphatidylglycerol, n-C18:1) (periplasm) | H2O + Phosphatidylglycerol (dioctadec-11-enoyl, n-C18:1) -> 1-Acyl-sn-glycero-3-phosphoglycerol (n-C18:1) + H+ + Octadecenoate (n-C18:1) | periplasm | - | - | -
Lysophospholipase L1 (2-acylglycerophosphoglycerol, n-C18:1) (periplasm) | 1-Acyl-sn-glycero-3-phosphoglycerol (n-C18:1) + H2O -> Glycerophosphoglycerol + H+ + Octadecenoate (n-C18:1) | periplasm | - | - | -
Phosphatidylglycerol phosphate phosphatase (periplasm, n-C14:0) | H2O + Phosphatidylglycerophosphate (ditetradecanoyl, n-C14:0) -> Phosphatidylglycerol (ditetradecanoyl, n-C14:0) + Phosphate | periplasm | - | - | -
Phosphatidylglycerol phosphate phosphatase (periplasm, n-C16:0) | H2O + Phosphatidylglycerophosphate (dihexadecanoyl, n-C16:0) -> Phosphatidylglycerol (dihexadecanoyl, n-C16:0) + Phosphate | periplasm | 3.1.3.27 | - | -
Phosphatidylglycerol phosphate phosphatase (periplasm, n-C16:1) | H2O + Phosphatidylglycerophosphate (dihexadec-9-enoyl, n-C16:1) -> Phosphatidylglycerol (dihexadec-9-enoyl, n-C16:1) + Phosphate | periplasm | 3.1.3.27 | - | -
Phosphatidylglycerol phosphate phosphatase (periplasm, n-C18:0) | H2O + Phosphatidylglycerophosphate (dioctadecanoyl, n-C18:0) -> Phosphatidylglycerol (dioctadecanoyl, n-C18:0) + Phosphate | periplasm | 3.1.3.27 | - | -
Phosphatidylglycerol phosphate phosphatase (periplasm, n-C18:1) | H2O + Phosphatidylglycerophosphate (dioctadec-11-enoyl, n-C18:1) -> Phosphatidylglycerol (dioctadec-11-enoyl, n-C18:1) + Phosphate | periplasm | 3.1.3.27 | - | -
Phospholipase A1 (phosphatidylethanolamine, n-C12:0) (periplasm) | H2O + Phosphatidylethanolamine (didodecanoyl, n-C12:0) -> 2-Acyl-sn-glycero-3-phosphoethanolamine (n-C12:0) + Dodecanoate (n-C12:0) + H+ | periplasm | - | - | -
Phospholipase A1 (phosphatidylethanolamine, n-C14:0) (periplasm) | H2O + Phosphatidylethanolamine (ditetradecanoyl, n-C14:0) -> 2-Acyl-sn-glycero-3-phosphoethanolamine (n-C14:0) + H+ + Tetradecanoate (n-C14:0) | periplasm | - | - | -
Phospholipase A1 (phosphatidylethanolamine, n-C14:1) (periplasm) | H2O + Phosphatidylethanolamine (ditetradec-7-enoyl, n-C14:1) -> 2-Acyl-sn-glycero-3-phosphoethanolamine (n-C14:1) + H+ + Tetradecenoate (n-C14:1) | periplasm | - | - | -
Phospholipase A1 (phosphatidylethanolamine, n-C16:0) (periplasm) | H2O + Phosphatidylethanolamine (dihexadecanoyl, n-C16:0) -> 2-Acyl-sn-glycero-3-phosphoethanolamine (n-C16:0) + H+ + Hexadecanoate (n-C16:0) | periplasm | 3.1.1.32 | - | -
Phospholipase A1 (phosphatidylethanolamine, n-C16:1) (periplasm) | H2O + Phosphatidylethanolamine (dihexadec-9enoyl, n-C16:1) -> 2-Acyl-sn-glycero-3-phosphoethanolamine (n-C16:1) + H+ + Hexadecenoate (n-C16:1) | periplasm | - | - | -
Phospholipase A1 (phosphatidylethanolamine, n-C18:0) (periplasm) | H2O + Phosphatidylethanolamine (dioctadecanoyl, n-C18:0) -> 2-Acyl-sn-glycero-3-phosphoethanolamine (n-C18:0) + H+ + Octadecanoate (n-C18:0) | periplasm | 3.1.1.32 | - | -
Phospholipase A1 (phosphatidylethanolamine, n-C18:1) (periplasm) | H2O + Phosphatidylethanolamine (dioctadec-11-enoyl, n-C18:1) -> 2-Acyl-sn-glycero-3-phosphoethanolamine (n-C18:1) + H+ + Octadecenoate (n-C18:1) | periplasm | - | - | -